KBase model GCF_000240185.1: Purine metabolism
Organism: Klebsiella pneumoniae subsp. pneumoniae HS11286
67 reactions and 58 genes.
The model file names no subsystems; reactions are grouped by the subsystem or pathway that their identifiers have in BiGG, VMH, KEGG or MetaCyc, so a group may be only a fragment of its pathway.

- ATP + AMP + H+ ⇌ 2 ADP in the cytosol. ATP:AMP phosphotransferase (EC 2.7.4.3), encoded by KPHS_12020.
- Allantoin ⇌ (R)-Allantoin in the cytosol. (S)(+)-Allantoin racemase (EC 5.1.99.3), encoded by KPHS_27420.
- H2O + AMP ⇌ ribose-5-phosphate + Adenine in the cytosol. AMP phosphoribohydrolase (EC 3.2.2.4), encoded by KPHS_35040.
- H2O + H+ + Adenine → NH3 + HYXN in the cytosol. Adenine aminohydrolase (EC 3.5.4.2), encoded by KPHS_36150.
- PRPP + HYXN → PPi + H+ + IMP in the cytosol. IMP:diphosphate phospho-D-ribosyltransferase (EC 2.4.2.8), encoded by KPHS_08600.
- NADP + NH3 + IMP ⇌ NADPH + 2 H+ + GMP in the cytosol. inosine-5'-phosphate:NADP+ oxidoreductase (aminating) (EC 1.6.6.8, 1.7.1.7), encoded by KPHS_08260.
- H2O + GMP → Phosphate + Guanosine in the cytosol. Guanosine 5'-monophosphate phosphohydrolase (EC 3.1.3.5), encoded by KPHS_00890 and KPHS_12090.
- Phosphate + Guanosine ⇌ Guanine + Ribose 1-phosphate in the cytosol. guanosine:phosphate alpha-D-ribosyltransferase (EC 2.4.2.1, 2.4.2.15), encoded by KPHS_06930.
- PRPP + Guanine → PPi + H+ + GMP in the cytosol. GMP:diphosphate 5-phospho-alpha-D-ribosyltransferase (EC 2.4.2.22, 2.4.2.7, 2.4.2.8), encoded by KPHS_08600 or KPHS_09760.
- ATP + Guanosine ⇌ ADP + H+ + GMP in the cytosol. ATP:guanosine 5'-phosphotransferase (EC 2.7.1.73), encoded by KPHS_12040.
- ATP + H+ + GMP ⇌ ADP + GDP in the cytosol. ATP:GMP phosphotransferase (EC 2.7.4.8), encoded by KPHS_03350 and KPHS_51620.
- Phosphate + Deoxyguanosine ⇌ Guanine + deoxyribose-1-phosphate in the cytosol. Deoxyguanosine:orthophosphate ribosyltransferase (EC 2.4.2.1, 2.4.2.4), encoded by KPHS_06930.
- H2O + H+ + Guanine → NH3 + XAN in the cytosol. Guanine aminohydrolase (EC 3.5.4.3), encoded by KPHS_27450.
- H2O + Xanthosine ⇌ D-Ribose + XAN in the cytosol. Xanthosine ribohydrolase (EC 3.2.2.1, 3.2.2.8), encoded by KPHS_28840 and KPHS_07350.
- H2O + Adenosine ⇌ D-Ribose + Adenine in the cytosol. Adenosine ribohydrolase (EC 3.2.2.1, 3.2.2.7, 3.2.2.8), encoded by KPHS_28840 and KPHS_07350.
- H2O + Inosine ⇌ D-Ribose + HYXN in the cytosol. Inosine ribohydrolase (EC 3.2.2.1, 3.2.2.2, 3.2.2.8), encoded by KPHS_28840 and KPHS_07350.
- H2O + Guanosine ⇌ D-Ribose + Guanine in the cytosol. Guanosine ribohydrolase (EC 3.2.2.1, 3.2.2.8), encoded by KPHS_28840 and KPHS_07350.
- Phosphate + Inosine ⇌ HYXN + Ribose 1-phosphate in the cytosol. inosine:phosphate alpha-D-ribosyltransferase (EC 2.4.2.1, 2.4.2.15), encoded by KPHS_06930.
- Phosphate + Deoxyinosine ⇌ HYXN + deoxyribose-1-phosphate in the cytosol. Deoxyinosine:orthophosphate ribosyltransferase (EC 2.4.2.1, 2.4.2.4), encoded by KPHS_06930.
- Phosphate + Deoxyadenosine ⇌ Adenine + deoxyribose-1-phosphate in the cytosol. Deoxyadenosine:orthophosphate ribosyltransferase (EC 2.4.2.1), encoded by KPHS_06930.
- PRPP + Adenine → PPi + AMP + H+ in the cytosol. AMP:diphosphate phospho-D-ribosyltransferase (EC 2.4.2.7, 2.4.2.8), encoded by KPHS_11960.
- Phosphate + Adenosine ⇌ Adenine + Ribose 1-phosphate in the cytosol. Adenosine:phosphate alpha-D-ribosyltransferase (EC 2.4.2.1), encoded by KPHS_06930.
- Phosphate + Xanthosine ⇌ XAN + Ribose 1-phosphate in the cytosol. Xanthosine:orthophosphate ribosyltransferase (EC 2.4.2.-, 2.4.2.1), encoded by KPHS_06930.
- PRPP + XAN → PPi + H+ + XMP in the cytosol. XMP:pyrophosphate phosphoribosyltransferase (EC 2.4.2.22, 2.4.2.8), encoded by KPHS_08600 or KPHS_09760.
- H2O + XMP → Phosphate + Xanthosine in the cytosol. Xanthosine 5'-phosphate phosphohydrolase (EC 3.1.3.5), encoded by KPHS_12090 and KPHS_00890.
- H2O + NAD + IMP ⇌ NADH + H+ + XMP in the cytosol. IMP:NAD+ oxidoreductase (EC 1.1.1.205), encoded by KPHS_39080 and KPHS_39090.
- GTP + L-Aspartate + IMP → Phosphate + GDP + 2 H+ + Adenylosuccinate in the cytosol. IMP:L-aspartate ligase (GDP-forming) (EC 6.3.4.4), encoded by KPHS_04230.
- Adenylosuccinate ⇌ AMP + Fumarate in the cytosol. N6-(1,2-dicarboxyethyl)AMP AMP-lyase (fumarate-forming) (EC 4.3.2.2), encoded by KPHS_20160.
- SAICAR ⇌ H+ + Fumarate + AICAR in the cytosol. 1-(5'-Phosphoribosyl)-5-amino-4-(N-succinocarboxamide)-imidazole AMP-lyase (EC 4.3.2.2), encoded by KPHS_20160.
- 10-Formyltetrahydrofolate + AICAR ⇌ Tetrahydrofolate + FAICAR in the cytosol. 10-Formyltetrahydrofolate:5'-phosphoribosyl-5-amino-4-imidazolecarboxamide formyltransferase (EC 2.1.2.3), encoded by KPHS_02260.
- 10-Formyltetrahydrofolate + GAR ⇌ H+ + Tetrahydrofolate + N-Formyl-GAR in the cytosol. 10-Formyltetrahydrofolate:5'-phosphoribosylglycinamide formyltransferase (EC 2.1.2.2), encoded by KPHS_38980.
- H2O + ATP + L-Glutamine + N-Formyl-GAR → ADP + Phosphate + L-Glutamate + H+ + 5'-Phosphoribosylformylglycinamidine in the cytosol. 5'-Phosphoribosylformylglycinamide:L-glutamine amido-ligase (ADP-forming) (EC 6.3.5.3), encoded by KPHS_39530.
- ATP + 5'-Phosphoribosylformylglycinamidine ⇌ ADP + Phosphate + H+ + AIR in the cytosol. 2-(Formamido)-N1-(5-phosphoribosyl)acetamidine cyclo-ligase (ADP-forming) (EC 6.3.3.1), encoded by KPHS_38970.
- H2O + IMP ⇌ FAICAR in the cytosol. IMP 1,2-hydrolase (decyclizing) (EC 2.1.2.3, 3.5.4.10), encoded by KPHS_02260.
- H2O + IMP → Phosphate + Inosine in the cytosol. Inosine 5'-monophosphate phosphohydrolase (EC 3.1.3.5, 3.1.3.99), encoded by KPHS_00890 and KPHS_12090.
- ATP + Inosine ⇌ ADP + H+ + IMP in the cytosol. ATP:inosine 5'-phosphotransferase (EC 2.7.1.73), encoded by KPHS_12040.
- H+ + 5'-Phosphoribosyl-4-carboxy-5-aminoimidazole → CO2 + AIR in the cytosol. 1-(5-Phospho-D-ribosyl)-5-amino-4-imidazolecarboxylate carboxy-lyase (EC 4.1.1.21), encoded by (KPHS_12270 and KPHS_12260) or KPHS_12260 or KPHS_12270.
- H2O + dGMP → Phosphate + Deoxyguanosine in the cytosol. 2'-Deoxyguanosine 5'-monophosphate phosphohydrolase (EC 3.1.3.5), encoded by KPHS_00890 and KPHS_12090.
- GTP + trdrd → H2O + dGTP + trdox in the cytosol. 2'-Deoxyguanosine 5'-triphosphate:oxydized-thioredoxin 2'-oxidoreductase (EC 1.17.4.2), encoded by KPHS_04910.
- ATP + dGDP ⇌ ADP + dGTP in the cytosol. ATP:dGDP phosphotransferase (EC 2.7.4.6), encoded by KPHS_39200.
- 5-Hydroxy-2-oxo-4-ureido-2,5-dihydro-1H-imidazole-5-carboxylate → CO2 + (R)-Allantoin in the cytosol. rxn04457, no gene assigned.
- H2O + L-Glutamine + PRPP → PPi + L-Glutamate + H+ + 5-Phosphoribosylamine in the cytosol. 5-phosphoribosylamine:diphosphate phospho-alpha-D-ribosyltransferase (glutamate-amidating) (EC 2.4.2.14), encoded by KPHS_37710.
- ATP + Glycine + 5-Phosphoribosylamine → ADP + Phosphate + H+ + GAR in the cytosol. 5-Phospho-D-ribosylamine:glycine ligase (ADP-forming) (EC 6.3.4.13), encoded by KPHS_02250.
- ATP + GDP ⇌ ADP + GTP in the cytosol. ATP:GDP phosphotransferase (EC 2.7.4.6), encoded by KPHS_39200.
- H2O + AMP → Phosphate + Adenosine in the cytosol. Adenosine 5'-monophosphate phosphohydrolase (EC 3.1.3.5), encoded by KPHS_12090 and KPHS_00890.
- H2O + H+ + Adenosine → NH3 + Inosine in the cytosol. Adenosine aminohydrolase (EC 3.5.4.4), encoded by KPHS_29370.
- H2O + AppppA → 2 ADP in the cytosol. P1,P4-bis(5'-adenosyl)-tetraphosphate nucleotidebisphosphohydrolase (EC 3.6.1.41), encoded by KPHS_07580.
- ATP + H+ + dGMP ⇌ ADP + dGDP in the cytosol. ATP:(d)GMP phosphotransferase (EC 2.7.4.12, 2.7.4.8), encoded by KPHS_03350 and KPHS_51620.
- ATP + L-Aspartate + 5'-Phosphoribosyl-4-carboxy-5-aminoimidazole → ADP + Phosphate + H+ + SAICAR in the cytosol. 1-(5-Phosphoribosyl)-5-amino-4-carboxyimidazole:L-aspartate ligase (ADP-forming) (EC 6.3.2.6), encoded by KPHS_38820.
- ATP + IDP ⇌ ADP + ITP in the cytosol. ATP:IDP phosphotransferase (EC 2.7.4.6), encoded by KPHS_39200.
- H2O + ADPribose → AMP + 2 H+ + ribose-5-phosphate in the cytosol. ADPribose ribophosphohydrolase (EC 3.6.1.-, 3.6.1.13, 3.6.1.21), encoded by KPHS_45750.
- ADP + trdrd → H2O + dADP + trdox in the cytosol. 2'-Deoxyadenosine 5'-diphosphate:oxidized-thioredoxin 2'-oxidoreductase (EC 1.17.4.1), encoded by (KPHS_37090 and KPHS_p101290) or (KPHS_40780 and KPHS_40790 and KPHS_40800) or (KPHS_37080 and KPHS_p101300).
- ATP + H+ + dAMP ⇌ ADP + dADP in the cytosol. ATP:dAMP phosphotransferase (EC 2.7.4.11, 2.7.4.3), encoded by KPHS_12020.
- ATP + dADP ⇌ ADP + dATP in the cytosol. ATP:dADP phosphotransferase (EC 2.7.4.6), encoded by KPHS_39200.
- ATP + Sulfate ⇌ PPi + APS in the cytosol. ATP:sulfate adenylyltransferase (EC 2.7.7.4), encoded by KPHS_41890 or KPHS_41880.
- ATP + APS ⇌ ADP + 3-phosphoadenylylsulfate + H+ in the cytosol. ATP:adenylylsulfate 3'-phosphotransferase (EC 2.7.1.25), encoded by KPHS_41870.
- ATP + GTP ⇌ AMP + 2 H+ + Guanosine 5'-triphosphate,3'-diphosphate in the cytosol. ATP:GTP 3'-diphosphotransferase (EC 2.7.6.5), encoded by KPHS_42030 or KPHS_51640.
- H2O + Guanosine 5'-triphosphate,3'-diphosphate → Phosphate + H+ + Guanosine 3',5'-bis(diphosphate) in the cytosol. Guanosine 3'-diphosphate 5'-triphosphate 5'-phosphohydrolase (EC 3.6.1.11, 3.6.1.40), encoded by KPHS_01270.
- H2O + Guanosine 3',5'-bis(diphosphate) → PPi + GDP in the cytosol. guanosine-3',5'-bis(diphosphate) 3'-diphosphohydrolase (EC 3.1.7.2), encoded by KPHS_51640 and KPHS_42030.
- ATP → PPi + H+ + cAMP in the cytosol. ATP diphosphate-lyase (cyclizing; 3',5'-cyclic-AMP-forming) (EC 4.6.1.1), encoded by (KPHS_01500 and KPHS_45870) or (KPHS_01500 and KPHS_45870).
- H2O + 2 H+ + Urea → CO2 + 2 NH3 in the cytosol. Urea amidohydrolase (EC 3.5.1.5), encoded by (KPHS_45980 and KPHS_45970 and KPHS_45960) or (KPHS_46010 and KPHS_46000 and KPHS_45950 and KPHS_45990).
- H2O + 2',3'-Cyclic AMP → H+ + 3'-AMP in the cytosol. 2',3'-Cyclic AMP 3'-nucleotidohydrolase (EC 3.1.4.16), encoded by KPHS_04520.
- H2O + 2',3'-Cyclic GMP → H+ + Gp in the cytosol. 2',3'-Cyclic GMP 3'-nucleotidohydrolase (EC 3.1.4.16), encoded by KPHS_04520.
- H2O + dAMP → Phosphate + Deoxyadenosine in the cytosol. 2'-Deoxyadenosine 5'-monophosphate phosphohydrolase (EC 3.1.3.5), encoded by KPHS_12090 and KPHS_00890.
- H2O + H+ + Deoxyadenosine → NH3 + Deoxyinosine in the cytosol. Deoxyadenosine aminohydrolase (EC 3.5.4.4), encoded by KPHS_29370.
- GDP + trdrd → H2O + dGDP + trdox in the cytosol. 2'-Deoxyguanosine 5'-diphosphate:oxidized-thioredoxin 2'-oxidoreductase (EC 1.17.4.1), encoded by (KPHS_37090 and KPHS_p101290) or (KPHS_40780 and KPHS_40790 and KPHS_40800) or (KPHS_37080 and KPHS_p101300).
- ATP + trdrd → H2O + dATP + trdox in the cytosol. 2'-Deoxyadenosine 5'-triphosphate:oxydized-thioredoxin 2'-oxidoreductase (EC 1.17.4.2), encoded by KPHS_04910.

Genes: KPHS_08600, KPHS_06930, KPHS_20160, KPHS_41870, KPHS_51640, KPHS_42030, KPHS_08260, KPHS_12020, KPHS_27420, KPHS_36150, KPHS_00890, KPHS_12090, KPHS_35040, KPHS_12270, KPHS_12260, KPHS_04910, KPHS_01270, KPHS_28840, KPHS_07350, KPHS_11960, KPHS_37710, KPHS_39200, KPHS_04230, KPHS_07580, KPHS_03350, KPHS_51620, KPHS_09760, KPHS_38820, KPHS_02260, KPHS_45750, KPHS_02250, KPHS_37090, KPHS_p101290, KPHS_40780, KPHS_40790, KPHS_40800, KPHS_37080, KPHS_p101300, KPHS_41890, KPHS_41880, KPHS_12040, KPHS_01500, KPHS_45870, KPHS_45980, KPHS_45970, KPHS_45960, KPHS_46010, KPHS_46000, KPHS_45950, KPHS_45990, KPHS_38970, KPHS_04520, KPHS_39080, KPHS_39090, KPHS_39530, KPHS_27450, KPHS_38980, KPHS_29370